One subsystem of Gut microbiome atlas model msp_0221, a genome-scale metabolic model of Acidaminococcus intestini (metagenomic species pangenome msp_0221): 3 reactions.
The model file names no subsystems; reactions are grouped by the subsystem or pathway that their identifiers have in BiGG, VMH, KEGG or MetaCyc, so a group may be only a fragment of its pathway.

1. rxn07804, EC 1.-.-.-
   2 NADPH + 2 H+ + Trinitrotoluene -> H2O + 2 NADP + 4-Hydroxylamino-2,6-dinitrotoluene  (cytosol)

2. rxn07807, EC 1.-.-.-
   2 NADH + 2 H+ + Trinitrotoluene -> H2O + 2 NAD + 4-Hydroxylamino-2,6-dinitrotoluene  (cytosol)

3. rxn07832, EC 1.-.-.-
   2 NADH + 2 H+ + Trinitrotoluene <-> H2O + 2 NAD + 2-Hydroxylamino-4,6-dinitrotoluene  (cytosol)

Subsystem: Nitrotoluene degradation